One subsystem of Model Exported from COBRA Toolbox (emilpaulitz/PCM), a genome-scale metabolic model of an organism or community that the file does not name: 21 reactions and 5 genes.

1. 2-Formamido-5-phospo-ribosyl acetamide cyclo-ligase, EC 6.3.3.1
   Adenosine 5-triphosphate + 5-phosphoribosyl-N-formyl glycineamidine + 2.39292 prot_G00758 -> Adenosine 5-diphosphate + Orthophosphate + H+, proton + 5-Aminoimidazole ribonucleotide  (chloroplast)
   Genes: ATTul_0_3G49980
   Rhea 23032, 23033; KEGG R04208; MetaNetX MNXR108734

2. thiamin diphosphate phosphohydrolase (reversible), EC 3.6.1.15
   Orthophosphate + H+, proton + Thiamin monophosphate + 0.447474 prot_standard -> H2O, water + ThPP, Thiamine pyrophosphate  (chloroplast)
   Rhea 27998, 27999; KEGG R00615; MetaNetX MNXR104756
   Note: Enzyme unknown. Rxn required for thiamine metabolism

3. thiamin diphosphate phosphohydrolase, EC 3.6.1.15
   H2O, water + ThPP, Thiamine pyrophosphate + 0.447474 prot_standard -> Orthophosphate + H+, proton + Thiamin monophosphate  (chloroplast)
   Rhea 27998, 27999; KEGG R00615; MetaNetX MNXR104756
   Note: Enzyme unknown. Rxn required for thiamine metabolism

4. 2-methyl-4-amino-5-hydroxymethylpyrimidine-diphosphate:4-methyl-5-(2-phosphoethyl)-thiazole 2-methyl-4-aminopyridine-5-methenyltransferase, EC 2.5.1.3
   H+, proton + 4-Methyl-5-(2-phosphooxyethyl)thiazole + 4-Amino-5-hydroxymethyl-2-methylpyrimidine diphosphate + 3.98039 prot_Q5M731 -> Diphosphate, Pyrophosphate + Thiamin monophosphate  (chloroplast)
   Genes: At1g22940
   Rhea 22328, 22329; KEGG R03223; MetaNetX MNXR188922
   Note: Imported from aragem model, gpr from Uniprot

5. 2-methyl-4-amino-5-hydroxymethylpyrimidine-diphosphate:2-(2-carboxy-4-methylthiazol-5-yl)ethyl phosphate 2-methyl-4-aminopyrimidine-5-methenyltransferase (reversible), EC 2.5.1.3
   Diphosphate, Pyrophosphate + H+, proton + Thiamin monophosphate + CO2, carbon dioxide + 3.98039 prot_Q5M731 -> 4-Amino-5-hydroxymethyl-2-methylpyrimidine diphosphate + 2-(2-Carboxy-4-methylthiazol-5-yl)ethyl phosphate  (chloroplast)
   Genes: At1g22940
   Rhea 47848, 47849; KEGG R10712; MetaNetX MNXR114031

6. 2-methyl-4-amino-5-hydroxymethylpyrimidine-diphosphate:2-(2-carboxy-4-methylthiazol-5-yl)ethyl phosphate 2-methyl-4-aminopyrimidine-5-methenyltransferase, EC 2.5.1.3
   4-Amino-5-hydroxymethyl-2-methylpyrimidine diphosphate + 2-(2-Carboxy-4-methylthiazol-5-yl)ethyl phosphate + 3.98039 prot_Q5M731 -> Diphosphate, Pyrophosphate + H+, proton + Thiamin monophosphate + CO2, carbon dioxide  (chloroplast)
   Genes: At1g22940
   Rhea 47848, 47849; KEGG R10712; MetaNetX MNXR114031

7. ATP:4-amino-5-hydroxymethyl-2-methylpyrimidine 5-phosphotransferase, EC 2.7.1.49
   Adenosine 5-triphosphate + H+, proton + 4-Amino-5-hydroxymethyl-2-methylpyrimidine + 344.525 prot_Q5M731 -> Adenosine 5-diphosphate + 4-Amino-2-methyl-5-(phosphooxymethyl)pyrimidine  (chloroplast)
   Genes: At1g22940
   Rhea 23096, 23097; KEGG R03471; MetaNetX MNXR188235
   Note: Imported from aragem model, gpr from Uniprot

8. 5-amino-1-(5-phospho-D-ribosyl)imidazole formate-lyase (decarboxylating, 4-amino-2-methyl-5-phosphomethylpyrimidine-forming) (reversible), EC 4.1.99.17
   Formate + L-Methionine + H+, proton + CO + 4-Amino-2-methyl-5-(phosphooxymethyl)pyrimidine + 5'-Deoxyadenosine + 0.991049 prot_O82392 -> 5-Aminoimidazole ribonucleotide + S-Adenosylmethionine  (chloroplast)
   Genes: At2g29630
   Rhea 24840, 24841; KEGG R03472; MetaNetX MNXR108194

9. 5-amino-1-(5-phospho-D-ribosyl)imidazole formate-lyase (decarboxylating, 4-amino-2-methyl-5-phosphomethylpyrimidine-forming), EC 4.1.99.17
   5-Aminoimidazole ribonucleotide + S-Adenosylmethionine + 1.45132 prot_O82392 -> Formate + L-Methionine + H+, proton + CO + 4-Amino-2-methyl-5-(phosphooxymethyl)pyrimidine + 5'-Deoxyadenosine  (chloroplast)
   Genes: At2g29630
   Rhea 24840, 24841; KEGG R03472; MetaNetX MNXR108194

10. NAD+:glycine ADP-D-ribosyltransferase (dehydroalanine-producing), EC 2.4.2.60
   Glycine + H+, proton + [Protein]-L-cysteine + Nicotinamide adenine dinucleotide + 1.22095 prot_Q38814 -> 3 H2O, water + Nicotinamide + ADP-5-ethyl-4-methylthiazole-2-carboxylate + [Protein]-dehydroalanine  (chloroplast)
   Genes: At5g54770
   KEGG R10685; MetaNetX MNXR139808

11. thiamin hydrolase, EC 3.5.99.2
   H2O, water + Thiamine + 0.447474 prot_standard -> H+, proton + 4-Amino-5-hydroxymethyl-2-methylpyrimidine + 5-(2-Hydroxyethyl)-4-methylthiazole  (chloroplast)
   Rhea 17509, 17510; KEGG R02133; MetaNetX MNXR104901
   Note: Evidence and GPR from Uniprot or BRENDA

12. (reversible)
   Adenosine 5-monophosphate + 2 H+, proton + 2-(2-Carboxy-4-methylthiazol-5-yl)ethyl phosphate + 0.730471 prot_Q38814 -> H2O, water + ADP-5-ethyl-4-methylthiazole-2-carboxylate  (chloroplast)
   Genes: At5g54770
   KEGG R10711; MetaNetX MNXR139812

13. thiamin monophosphate phosphohydrolase, EC 3.1.3.1, 3.1.3.100, 3.1.3.2
   H2O, water + Thiamin monophosphate + 0.447474 prot_standard -> Orthophosphate + Thiamine  (chloroplast)
   Rhea 47948, 47949; KEGG R02135; MetaNetX MNXR104823
   Note: Imported from aragem model, gpr from Uniprot

14. ATP:thiamine diphosphotransferase, EC 2.7.6.2
   Adenosine 5-triphosphate + Thiamine + 0.447474 prot_standard -> Adenosine 5-monophosphate + ThPP, Thiamine pyrophosphate + H+, proton  (chloroplast)
   Rhea 11576, 11577; KEGG R00619; MetaNetX MNXR104886
   Note: Evidence and GPR from Uniprot or BRENDA

15. unknown reaction; added to make thiamine phostphate biosynthesis possible
   H+, proton + [Protein]-dehydroalanine + Hydrosulfide + 0.447474 prot_standard -> [Protein]-L-cysteine  (chloroplast)

16. R10711
   H2O, water + ADP-5-ethyl-4-methylthiazole-2-carboxylate + 1.21148 prot_Q38814 -> Adenosine 5-monophosphate + 2 H+, proton + 2-(2-Carboxy-4-methylthiazol-5-yl)ethyl phosphate  (chloroplast)
   Genes: At5g54770
   KEGG R10711; MetaNetX MNXR139812

17. ATP:4-methyl-5-(2-hydroxyethyl)thiazole 2-phosphotransferase, EC 2.7.1.50
   Adenosine 5-triphosphate + 5-(2-Hydroxyethyl)-4-methylthiazole + 0.447474 prot_standard -> Adenosine 5-diphosphate + H+, proton + 4-Methyl-5-(2-phosphooxyethyl)thiazole  (chloroplast)
   Rhea 24212, 24213; KEGG R04448; MetaNetX MNXR100611
   Note: Evidence and GPR from Uniprot or BRENDA

18. ATP:4-amino-2-methyl-5-phosphomethylpyrimidine phosphotransferase, EC 2.7.4.7
   Adenosine 5-triphosphate + 4-Amino-2-methyl-5-(phosphooxymethyl)pyrimidine + 0.447474 prot_standard -> Adenosine 5-diphosphate + 2 H+, proton + 4-Amino-5-hydroxymethyl-2-methylpyrimidine diphosphate  (chloroplast)
   Rhea 19893, 19894; KEGG R04509; MetaNetX MNXR103045
   Note: Imported from aragem model, gpr from Uniprot

19. ATP:thiamin-phosphate phosphotransferase, EC 2.7.4.16
   Adenosine 5-triphosphate + Thiamin monophosphate + 0.447474 prot_standard -> Adenosine 5-diphosphate + ThPP, Thiamine pyrophosphate  (chloroplast)
   Rhea 15913, 15914; KEGG R00617; MetaNetX MNXR104907
   Note: Evidence and GPR from Uniprot or BRENDA

20. L-cysteine:[enzyme]-cysteine sulfurtransferase, EC 2.8.1.7
   Cysteine + [Enzyme]-cysteine + 0.779852 prot_G00074 -> L-Alanine + [Enzyme]-S-sulfanylcysteine  (chloroplast)
   Genes: ATTul_0_1G17330
   KEGG R07460; MetaNetX MNXR111094

21. L-cysteine:[enzyme]-cysteine sulfurtransferase (reversible), EC 2.8.1.7
   L-Alanine + [Enzyme]-S-sulfanylcysteine + 0.779852 prot_G00074 -> Cysteine + [Enzyme]-cysteine  (chloroplast)
   Genes: ATTul_0_1G17330
   KEGG R07460; MetaNetX MNXR111094

Subsystem: Thiamine metabolism